One subsystem of AGORA2 Staphylococcus aureus subsp aureus VRS4, a genome-scale metabolic model of Staphylococcus aureus subsp aureus VRS4, version 2.01: 10 reactions and 8 genes.

- ATP + NAD+ => ADP + H+ + NADP+ in the cytosol. NAD Kinase (EC 2.7.1.23), encoded by MQG_RS10120. Rhea 18632; KEGG R00104; MetaNetX MNXR101882.
- dTTP + NAD+ => dTDP + H+ + NADP+ in the cytosol. NAD kinase (dTTP) (EC 2.7.1.23), encoded by MQG_RS10120. MetaNetX MNXR94325.
- phosphate + N-Ribosylnicotinamide <=> H+ + Nicotinamide + alpha-D-Ribose 1-phosphate in the cytosol. Purine-Nucleoside Phosphorylase (EC 2.4.2.-, 2.4.2.1), encoded by MQG_RS15800 or MQG_RS05975. KEGG R02294; MetaNetX MNXR103048.
- H2O + Nicotinamide => Nicotinate + Ammonium in the cytosol. nicotinamidase (EC 3.5.1.19), encoded by MQG_RS14820. MetaNetX MNXR83458.
- H+ + Nicotinate + 5-Phospho-alpha-D-ribose 1-diphosphate => Nicotinate D-ribonucleotide + Diphosphate in the cytosol. NAPRTase (EC 2.4.2.11), encoded by MQG_RS14795. MetaNetX MNXR101910.
- ATP + H+ + Nicotinate D-ribonucleotide => Deamino-NAD+ + Diphosphate in the cytosol. Nicotinate-Nucleotide Adenylyltransferase (EC 2.7.7.1, 2.7.7.18), encoded by 1116217.3.1493_4.peg. Rhea 22863; KEGG R03005; MetaNetX MNXR101978.
- ATP + Deamino-NAD+ + Ammonium => AMP + H+ + NAD+ + Diphosphate in the cytosol. NAD synthase (nh3) (EC 6.3.1.5, 6.3.5.1), encoded by 1116217.3.1815.peg. Rhea 21191; KEGG R00189; MetaNetX MNXR101897.
- 5,6-Dimethylbenzimidazole + Nicotinate D-ribonucleotide => N1-(5-Phospho-alpha-D-ribosyl)-5,6-dimethylbenzimidazole + H+ + Nicotinate in the cytosol. Nicotinate-nucleotide dimethylbenzimidazole phosphoribosyltransferase (EC 2.4.2.21), no gene assigned. MetaNetX MNXR3837.
- H+ + Nicotinate + alpha-D-Ribose 1-phosphate <=> Nicotinate D-ribonucleoside + phosphate in the cytosol. nucleotide phosphatase (EC 2.4.2.1), encoded by MQG_RS05975 or MQG_RS15800. MetaNetX MNXR3856.
- H2O + Nicotinate D-ribonucleotide => Nicotinate D-ribonucleoside + phosphate in the cytosol. Nicotinate D-Ribonucleotide Phosphohydrolase (EC 3.1.3.-, 3.1.3.5), encoded by MQG_RS18765. Rhea 30938; KEGG R03346; MetaNetX MNXR102027.

Subsystem: NAD metabolism